One subsystem of AGORA2 Haemophilus influenzae F3047, a genome-scale metabolic model of Haemophilus influenzae F3047, version 2.01: 13 reactions and 14 genes.
Reactions are grouped by the subsystem they have in other AGORA2 strains.

1. aspartate kinase, irreversible
   L-aspartate + ATP => 4-Phospho-L-aspartate + ADP  (cytoplasm)
   Genes: 935897.3.1790.peg or 935897.3.86.peg

2. aspartate-semialdehyde dehydrogenase, EC 1.2.1.11
   L-Aspartate 4-semialdehyde + NADP+ + phosphate <=> 4-Phospho-L-aspartate + H+ + NADPH  (cytoplasm)
   Genes: 935897.3.1521_3.peg or 935897.3.529_2.peg

3. Choline sulfate sulfohydrolase, EC 3.1.6.6
   Choline sulfate + H2O => Choline + H+ + sulfate  (cytoplasm)
   Genes: HICON_RS10270

4. glycine-cleavage complex, EC 1.8.1.4
   Dihydrolipolprotein + NAD+ => H+ + Lipoylprotein + NADH  (cytoplasm)
   Genes: HICON_RS06405

5. homoserine dehydrogenase (NADH), EC 1.1.1.3
   L-homoserine + NAD+ <=> L-Aspartate 4-semialdehyde + H+ + NADH  (cytoplasm)
   Genes: 935897.3.86_1.peg

6. homoserine dehydrogenase (NADPH), EC 1.1.1.3
   L-homoserine + NADP+ <=> L-Aspartate 4-semialdehyde + H+ + NADPH  (cytoplasm)
   Genes: 935897.3.86.peg

7. homoserine kinase, EC 2.7.1.39
   ATP + L-homoserine => ADP + H+ + O-phosphonato-L-homoserine(2-)  (cytoplasm)
   Genes: 935897.3.85_6.peg

8. Threonine Synthase, EC 4.2.3.1
   H2O + O-phosphonato-L-homoserine(2-) => phosphate + L-threonine  (cytoplasm)
   Genes: 935897.3.84.peg

9. L-Threonine Deaminase, EC 4.3.1.19
   L-threonine => 2-Oxobutanoate + Ammonium  (cytoplasm)
   Genes: 935897.3.406_3.peg

10. 3-Phospho-D-glycerateNAD+ 2-oxidoreductase, EC 1.1.1.95
   3-Phospho-D-glycerate + NAD+ <=> 3-phosphonatooxypyruvate(3-) + H+ + NADH  (cytoplasm)
   Genes: 935897.3.738.peg

11. Phosphoserine Transaminase, EC 2.6.1.52
   3-phosphonatooxypyruvate(3-) + L-glutamate => 2-Oxoglutarate + O-Phospho-L-serine  (cytoplasm)
   Genes: 935897.3.1859_2.peg

12. Phosphoserine Phosphatase (L-Serine), EC 3.1.3.3
   H2O + O-Phospho-L-serine => phosphate + L-serine  (cytoplasm)
   Genes: 935897.3.115_4.peg

13. Glycine Hydroxymethyltransferase, Reversible, EC 2.1.2.1
   L-serine + 5,6,7,8-Tetrahydrofolate <=> Glycine + H2O + 5,10-Methylenetetrahydrofolate  (cytoplasm)
   Genes: 935897.3.247.peg

Genes: 935897.3.1521_3.peg, 935897.3.529_2.peg, 935897.3.1790.peg, 935897.3.86.peg, HICON_RS10270, HICON_RS06405, 935897.3.247.peg, 935897.3.86_1.peg, 935897.3.85_6.peg, 935897.3.738.peg, 935897.3.1859_2.peg, 935897.3.115_4.peg, 935897.3.406_3.peg, 935897.3.84.peg

Subsystem: Glycine, serine, alanine, and threonine metabolism